Path2Models BMID000000140294: Fluorobenzoate degradation
Organism: Rhodomicrobium vannielii (strain ATCC 17100 / ATH 3.1.1 / DSM 162 / LMG 4299)
1 reaction and 1 gene.
The model assigns no subsystems; reactions are grouped by the KEGG pathway of their KEGG reaction, so a group may be only a fragment of its pathway. Arrows are two-way because the pipeline did not curate directions.

reaction | equation | compartment | EC | gene rule | PMID
MNXR44219_i: 3,5-dibromo-4-hydroxybenzamide hydro-lyase (nitrile-forming) | H2O + 3,5-dibromo-4-oxidobenzonitrile(1-) <-> 3,5-Dibromo-4-hydroxybenzamide | intracellular | 4.2.1.84 | Rvan_0450 | -